Path2Models BMID000000142332: Glycine, serine and threonine metabolism
Organism: Helicobacter pylori XZ274
15 reactions and 13 genes.
The model assigns no subsystems; reactions are grouped by the KEGG pathway of their KEGG reaction, so a group may be only a fragment of its pathway. Arrows are two-way because the pipeline did not curate directions.

reaction | equation | compartment | EC | gene rule | PMID
MNXR4184_i: 3-Phospho-D-glycerate:NAD+ 2-oxidoreductase | H(+) + NADH(2-) + 3-phospho-hydroxypyruvate <=> 3-phospho-D-glycerate + NAD(+) | intracellular | 1.1.1.95 | MWE_1230 | -
MNXR4195_i: 2-Phospho-D-glycerate 2,3-phosphomutase | 3-phospho-D-glycerate <=> 2-phospho-D-glycerate | intracellular | 5.4.2.1, 5.4.2.4 | MWE_1142 | -
MNXR3044_i: L-Homoserine:NAD+ oxidoreductase | H(+) + NADH(2-) + L-aspartate 4-semialdehyde <=> L-homoserine zwitterion + NAD(+) | intracellular | 1.1.1.3 | MWE_0617 | -
MNXR3047_i: ATP:L-homoserine O-phosphotransferase | H(+) + O-phosphonato-L-homoserine(2-) + ADP <=> ATP + L-homoserine zwitterion | intracellular | 2.7.1.39 | MWE_0479 | -
MNXR3045_i: L-homoserine:NADP+ oxidoreductase | H(+) + L-aspartate 4-semialdehyde + NADPH <=> L-homoserine zwitterion + NADP(+) | intracellular | 1.1.1.3 | MWE_0617 | -
MNXR832_i: L-Aspartate-4-semialdehyde:NADP+ oxidoreductase (phosphorylating) | H(+) + 4-phosphonato-L-aspartic acid(2-) + NADPH <=> L-aspartate 4-semialdehyde + NADP(+) + phosphate | intracellular | 1.2.1.11 | MWE_1385 | -
MNXR861_i: ATP:L-aspartate 4-phosphotransferase | ATP + L-aspartate(1-) <=> 4-phosphonato-L-aspartic acid(2-) + ADP | intracellular | 2.7.2.4 | MWE_1430 | -
MNXR4486_i: O-phospho-L-serine phosphohydrolase | H2O + O-phospho-L-serine <=> L-serine + phosphate | intracellular | 3.1.3.2, 3.1.3.26, 3.1.3.3, 3.1.3.8 | MWE_0856 | -
MNXR2619_i: 5,10-Methylenetetrahydrofolate:glycine hydroxymethyltransferase | (6R)-5,10-methylenetetrahydrofolate + H2O + glycine <=> L-serine + (6S)-5,6,7,8-tetrahydrofolate | intracellular | 2.1.2.1 | MWE_0257 | -
MNXR4812_i: L-serine ammonia-lyase | NH4(+) + pyruvate <=> L-serine | intracellular | 4.2.1.13, 4.3.1.15, 4.3.1.17, 4.3.1.19 | MWE_0199 | -
MNXR58187_i: CDP-diacylglycerol:L-serine 3-phosphatidyltransferase | H(+) + CMP + 3-sn-phosphatidyl-L-serine <=> a CDP-diacylglycerol + L-serine | intracellular | 2.7.8.8 | MWE_0456 | -
MNXR5139_i: L-serine hydro-lyase [adding 1-C-(indol-3-yl)glycerol 3-phosphate; L-tryptophan and glyceraldehyde-3-phosphate-forming] | H2O + D-glyceraldehyde 3-phosphate + L-tryptophan zwitterion <=> L-serine + (1S,2R)-1-C-(indol-3-yl)glycerol 3-phosphate(2-) | intracellular | 4.2.1.20 | MWE_1486 or MWE_1487 | -
MNXR5465_i: L-Serine:glyoxylate aminotransferase | L-serine + glyoxylate <=> glycine + 3-hydroxypyruvate | intracellular | 2.6.1.45 | MWE_0257 | -
MNXR55550_i: S-aminomethyldihydrolipoylprotein:(6S)-tetrahydrofolate aminomethyltransferase (ammonia-forming) | NH4(+) + dihydrolipoylprotein + (6R)-5,10-methylenetetrahydrofolate <=> (6S)-5,6,7,8-tetrahydrofolate + S(8)-aminomethyldihydrolipoylprotein | intracellular | 2.1.2.10 | MWE_0257 | -
MNXR5064_i: O-phospho-L-homoserine phosphate-lyase (adding water;L-threonine-forming) | O-phosphonato-L-homoserine(2-) + H2O <=> L-threonine zwitterion + phosphate | intracellular | 4.2.3.1, 4.2.99.2 | MWE_0176 | -

Genes: MWE_1142, MWE_1230, MWE_1430, MWE_0856, MWE_0257, MWE_0176, MWE_1385, MWE_0199, MWE_0479, MWE_0617, MWE_0456, MWE_1486, MWE_1487